One subsystem of B_fragilis_NCTC9343 (cumbof/muODE), a genome-scale metabolic model of an organism or community that the file does not name: 3 reactions and 5 genes.

reaction | equation | compartment | EC | gene rule | PMID
2-methyl-4-amino-5-hydroxymethylpyrimidine-diphosphate:4-methyl-5-(2-phosphoethyl)-thiazole 2-methyl-4-aminopyridine-5-methenyltransferase | 4-Methyl-5--2-phosphoethyl-thiazole + 4-Amino-2-methyl-5-diphosphomethylpyrimidine => PPi + Thiamine phosphate | cytosol | 2.5.1.3 | NC_003228_3_2490 | -
thiamin monophosphate phosphohydrolase | H2O + Thiamine phosphate => Phosphate + Thiamin | cytosol | 3.1.3.2, 3.1.3.1 | NC_003228_3_3208 or NC_003228_3_3957 or NC_003228_3_4255 or NC_003228_3_939 | -
thiamine-phosphate diphosphorylase | H+ + 4-Amino-2-methyl-5-diphosphomethylpyrimidine + 2-(2-Carboxy-4-methylthiazol-5-yl)ethyl phosphate => CO2 + PPi + Thiamine phosphate | cytosol | 2.5.1.3 | NC_003228_3_2490 | -

Subsystem: thiamine diphosphate biosynthesis III (Staphylococcus)